Glycine, serine, alanine, and threonine metabolism in Cutibacterium acnes HL007PA1
Subsystem of AGORA2 Cutibacterium acnes HL007PA1, a genome-scale metabolic model of Cutibacterium acnes HL007PA1, version 2.01. It holds 17 reactions and 26 genes.

reaction | equation | compartment | EC | gene rule | PMID
ASPKi: aspartate kinase, irreversible | L-aspartate + ATP -> 4-Phospho-L-aspartate + ADP | cytosol | - | 765118.3.970.peg | -
ASAD: aspartate-semialdehyde dehydrogenase | L-Aspartate 4-semialdehyde + NADP+ + phosphate <-> 4-Phospho-L-aspartate + H+ + NADPH | cytosol | 1.2.1.11 | 765118.3.512_2.peg | -
CHOLD: choline dehydrogenase | Choline + NAD+ -> betaine aldehyde + H+ + NADH | cytosol | 1.1.1.-, 1.1.1.1 | WP_002520445.1 or HMPREF9616_RS10700 or HMPREF9616_RS02520 or HMPREF9616_RS07800 or HMPREF9616_RS08095 or WP_002520084.1 | -
HSDx: homoserine dehydrogenase (NADH) | L-homoserine + NAD+ <-> L-Aspartate 4-semialdehyde + H+ + NADH | cytosol | 1.1.1.3 | 765118.3.2112.peg | -
HSDy: homoserine dehydrogenase (NADPH) | L-homoserine + NADP+ <-> L-Aspartate 4-semialdehyde + H+ + NADPH | cytosol | 1.1.1.3 | 765118.3.2112.peg | -
HSK: homoserine kinase | ATP + L-homoserine -> ADP + H+ + O-phosphonato-L-homoserine(2-) | cytosol | 2.7.1.39 | 765118.3.2110_6.peg | -
THRS: Threonine Synthase | H2O + O-phosphonato-L-homoserine(2-) -> phosphate + L-threonine | cytosol | 4.2.3.1 | 765118.3.2111.peg | -
THRD: L-threonine dehydrogenase | NAD+ + L-threonine -> L-2-amino-3-oxobutanoic acid + H+ + NADH | cytosol | 1.1.1.103 | 765118.3.590.peg | -
GLYAT: glycine C-acetyltransferase | Acetyl-CoA + Glycine <-> L-2-amino-3-oxobutanoic acid + CoA | cytosol | 2.3.1.29 | 765118.3.591_4.peg | -
OCSERAL: O-carbamoyl-L-serine ammonia-lyase (decarboxylating; pyruvate-forming) | H2O + H+ + O-Carbamoyl-L-serine <-> CO2 + 2 Ammonium + Pyruvate | cytosol | - | WP_009640196.1 | -
PGCDr: 3-Phospho-D-glycerateNAD+ 2-oxidoreductase | 3-Phospho-D-glycerate + NAD+ <-> 3-phosphonatooxypyruvate(3-) + H+ + NADH | cytosol | 1.1.1.95 | 765118.3.2127.peg or 765118.3.52.peg | -
PSERT: Phosphoserine Transaminase | 3-phosphonatooxypyruvate(3-) + L-glutamate -> 2-Oxoglutarate + O-Phospho-L-serine | cytosol | 2.6.1.52 | 765118.3.682_2.peg | -
PSP_L: Phosphoserine Phosphatase (L-Serine) | H2O + O-Phospho-L-serine -> phosphate + L-serine | cytosol | 3.1.3.3 | 765118.3.822_4.peg | -
GHMT2r: Glycine Hydroxymethyltransferase, Reversible | L-serine + 5,6,7,8-Tetrahydrofolate <-> Glycine + H2O + 5,10-Methylenetetrahydrofolate | cytosol | 2.1.2.1 | 765118.3.561.peg | -
GCCa: glycine-cleavage complex | Glycine + H+ + Lipoylprotein -> S-Aminomethyldihydrolipoylprotein + CO2 | cytosol | 1.4.4.2 | HMPREF9616_RS04070 | -
GCCb: glycine cleavage complex | S-Aminomethyldihydrolipoylprotein + 5,6,7,8-Tetrahydrofolate -> Dihydrolipolprotein + 5,10-Methylenetetrahydrofolate + Ammonium | cytosol | 2.1.2.10 | ((HMPREF9616_RS04065 or HMPREF9616_RS02470) and HMPREF9616_RS04060) or (HMPREF9616_RS01345 or WP_002515979.1) | -
GCCc: glycine-cleavage complex | Dihydrolipolprotein + NAD+ -> H+ + Lipoylprotein + NADH | cytosol | 1.8.1.4 | HMPREF9616_RS01465 or (HMPREF9616_RS04070 and (HMPREF9616_RS04065 or HMPREF9616_RS02470)) or (unknown gene and (HMPREF9616_RS02470 or HMPREF9616_RS04065) and unknown gene) | -